Path2Models BMID000000142435: Starch and sucrose metabolism
Organism: Serratia marcescens FGI94
25 reactions and 29 genes.
The model assigns no subsystems; reactions are grouped by the KEGG pathway of their KEGG reaction, so a group may be only a fragment of its pathway. Arrows are two-way because the pipeline did not curate directions.

- beta-D-fructofuranose 6-phosphate(2-) <-> alpha-D-glucose 6-phosphate(2-) in the intracellular. alpha-D-Glucose 6-phosphate ketol-isomerase (EC 5.3.1.9), encoded by D781_4206.
- alpha-D-glucose 6-phosphate(2-) <-> alpha-D-glucose 1-phosphate(2-) in the intracellular. alpha-D-Glucose 1-phosphate 1,6-phosphomutase (EC 5.4.2.10, 5.4.2.2, 5.4.2.5, 5.4.2.6, 5.4.2.8), encoded by D781_1163.
- H(+) + diphosphate(3-) + UDP-D-glucose(2-) <-> H(+) + UTP (3-) + alpha-D-glucose 1-phosphate(2-) in the intracellular. UTP:alpha-D-glucose-1-phosphate uridylyltransferase (EC 2.7.7.9), encoded by D781_1489 or D781_1490 or D781_2452.
- H2O + UDP-D-glucose(2-) <-> 2 H(+) + UMP(2-) + alpha-D-glucose 1-phosphate(2-) in the intracellular. UDP-glucose glucophosphohydrolase (EC 3.6.1.45, 3.6.1.8, 3.6.1.9), encoded by D781_0754.
- linear maltodextrin + alpha-D-glucose 1-phosphate(2-) <-> starch + phosphate in the intracellular. 1,4-alpha-D-Glucan:orthophosphate alpha-D-glucosyltransferase (EC 2.4.1.1), encoded by D781_4352.
- alpha-D-glucose 1,6-bisphosphate(4-) + alpha-D-glucose <-> 2 alpha-D-glucose 1-phosphate(2-) in the intracellular. D-Glucose-1-phosphate:D-glucose-1-phosphate 6-phosphotransferase (EC 2.7.1.41), encoded by D781_2916.
- H(+) + alpha-D-glucose 6-phosphate(2-) + ADP <-> ATP + alpha-D-glucose in the intracellular. ATP:alpha-D-glucose 6-phosphotransferase (EC 2.7.1.1, 2.7.1.2), encoded by D781_3189.
- sucrose + H2O <-> beta-D-fructofuranose + alpha-D-glucose in the intracellular. sucrose alpha-glucohydrolase (EC 3.2.1.20, 3.2.1.21, 3.2.1.22, 3.2.1.26, 3.2.1.48), encoded by D781_0972 or D781_2259 or D781_3351 or D781_1908 or D781_3967.
- H2O + D-glucoside <-> a primary alcohol + alpha-D-glucose in the intracellular. D-Glucoside glucohydrolase (EC 3.2.1.21), encoded by D781_1291.
- maltose + H2O <-> 2 alpha-D-glucose in the intracellular. maltose glucohydrolase (EC 3.2.1.20), encoded by D781_0972 or D781_2259 or D781_3351 or D781_4351.
- H2O + alpha-D-glucose 6-phosphate(2-) <-> phosphate + alpha-D-glucose in the intracellular. alpha-D-Glucose 6-phosphate phosphohydrolase (EC 3.1.3.9), encoded by D781_3189.
- H(+) + ADP + beta-D-fructofuranose 6-phosphate(2-) <-> beta-D-fructofuranose + ATP in the intracellular. ATP:D-fructose 6-phosphotransferase (EC 2.7.1.1, 2.7.1.4), encoded by D781_0961 or D781_3964.
- H2O + Sucrose 6-phosphate <-> beta-D-fructofuranose + alpha-D-glucose 6-phosphate(2-) in the intracellular. Sucrose 6-phosphate fructohydrolase (EC 3.2.1.26, 3.2.1.-), encoded by D781_1908 or D781_3967.
- H(+) + UDP + alpha,alpha-trehalose 6-phosphate(2-) <-> alpha-D-glucose 6-phosphate(2-) + UDP-D-glucose(2-) in the intracellular. UDPglucose:D-glucose-6-phosphate 1-alpha-D-glucosyltransferase (EC 2.4.1.15), encoded by D781_0538.
- H2O + UDP-D-glucose(2-) + 2 NAD(+) <-> 3 H(+) + 2 NADH(2-) + UDP-alpha-D-glucuronate(3-) in the intracellular. UDP-glucose:NAD+ 6-oxidoreductase (EC 1.1.1.22), encoded by D781_2451.
- UDP-alpha-D-galacturonate <-> UDP-alpha-D-glucuronate(3-) in the intracellular. UDP-glucuronate 4-epimerase (EC 5.1.3.6), encoded by D781_2450.
- UDP + Cellulose <-> UDP-D-glucose(2-) + Cellulose in the intracellular. UDP-glucose:glycogen 4-alpha-D-glucosyltransferase (EC 2.4.1.12), encoded by D781_0117.
- H2O + Cellulose <-> beta-D-glucose + Cellulose in the intracellular. 1,4-beta-D-Glucan glucohydrolase (EC 3.2.1.21), encoded by D781_1291.
- H2O + cellobiose <-> 2 beta-D-glucose in the intracellular. cellobiose glucohydrolase (EC 3.2.1.21), encoded by D781_1291.
- H2O + Cellulose <-> cellobiose + Cellulose in the intracellular. 1,4-(1,3;1,4)-beta-D-Glucan 4-glucanohydrolase (EC 3.2.1.4, 3.2.1.91), encoded by D781_0119.
- H2O + alpha,alpha-trehalose 6-phosphate(2-) <-> D-glucopyranose + beta-D-glucose 6-phosphate(2-) in the intracellular. alpha,alpha-Trehalose-6-phosphate phosphoglucohydrolase (EC 3.2.1.122, 3.2.1.93), encoded by D781_0446.
- maltose <-> D-glucopyranose + linear maltodextrin in the intracellular. 1,4-alpha-D-Glucan:1,4-alpha-D-glucan 4-alpha-D-glycosyltransferase (EC 2.4.1.25), encoded by D781_4351 or D781_0972 or D781_2259 or D781_3351.
- 2 H(+) + alpha,alpha-trehalose 6-phosphate(2-) + Protein histidine <-> alpha,alpha-trehalose + Protein N(pi)-phospho-L-histidine in the intracellular. R02780 (EC 2.7.1.69), encoded by D781_0447 or D781_3231.
- 2 H(+) + maltose 6'-phosphate(2-) + Protein histidine <-> maltose + Protein N(pi)-phospho-L-histidine in the intracellular. Protein-N(pai)-phosphohistidine:sugar N(pai)-phosphotransferase (EC 2.7.1.69), encoded by D781_1578 or D781_2375 or D781_3231.
- H2O + 1,4-beta-D-Xylan <-> D-xylose + 1,4-beta-D-Xylan in the intracellular. D-xylose xylohydrolase (EC 3.2.1.37), encoded by D781_3342.

Genes: D781_4206, D781_1163, D781_3189, D781_1489, D781_1490, D781_2452, D781_2451, D781_0961, D781_3964, D781_0754, D781_1291, D781_3342, D781_1908, D781_3967, D781_0972, D781_2259, D781_3351, D781_0119, D781_0117, D781_2450, D781_0538, D781_0446, D781_4351, D781_4352, D781_0447, D781_3231, D781_1578, D781_2375, D781_2916